One subsystem of 1352.14893 (emmamglass/ProbioticsAndWomensHealth), a genome-scale metabolic model of an organism or community that the file does not name: 11 reactions and 4 genes.
The model file names no subsystems; reactions are grouped by the subsystem or pathway that their identifiers have in BiGG, VMH, KEGG or MetaCyc, so a group may be only a fragment of its pathway.
Identifiers like efc:EFAU004_01328 are KEGG genes, often of other species, which seem to stand in for this genome's matching genes.

reaction | equation | compartment | EC | gene rule | PMID
3-Hydroxy-2-methylpropanoate:NAD+ oxidoreductase | (2R)-3-hydroxy-2-methylpropanoate + NAD ⇌ (2S)-2-methyl-3-oxopropanoate + NADH + H+ | cytosol | 1.1.1.31, 1.1.1.35 | efc:EFAU004_01328 | -
(S)-3-Hydroxyisobutyryl-CoA hydro-lyase | Methacrylyl-CoA + H2O ⇌ (S)-3-Hydroxyisobutyryl-CoA | cytosol | 4.2.1.17 | dex:HWD60_13890 | -
Enoyl-Coa Hydratase, 3-Hydroxyisovaleryl-Coa Forming | Dimethylacryloyl-CoA + H2O ⇌ 3-Hydroxyisovaleryl-CoA | cytosol | 4.2.1.17 | dex:HWD60_13890 | -
Unsaturated Acyl-Coa Hydratase | 2-methyl-3-hydroxy-butyryl-CoA ⇌ Tiglyl-CoA + H2O | cytosol | 4.2.1.17 | dex:HWD60_13890 | -
Valine Transaminase | L-Valine + 2-Oxoglutarate ⇌ L-Glutamate + 3-Methyl-2-oxobutanoate | cytosol | 2.6.1.42, 2.6.1.6 | efc:EFAU004_01027 | -
Isoleucine Transaminase | L-Isoleucine + 2-Oxoglutarate ⇌ 3MOP + L-Glutamate | cytosol | 2.6.1.42 | efc:EFAU004_01027 | -
BRANCHED-CHAINAMINOTRANSFERLEU-RXN | L-Leucine + 2-Oxoglutarate ⇌ 4MOP + L-Glutamate | cytosol | 2.6.1.42, 2.6.1.6, 2.6.1.67 | efc:EFAU004_01027 | -
3-methyl-2-oxobutanoate dehydrogenase, 4-Methyl-2-oxopentanoate transforming | TPP + H+ + 4MOP ⇌ 3-Methyl-1-hydroxybutyl-TPP + CO2 | cytosol | 1.2.4.4 | vbs:EGM51_15505 | -
3-methyl-2-oxobutanoate dehydrogenase, 3-Methyl-2-oxopentanoate transforming | TPP + H+ + 3MOP ⇌ 2-Methyl-1-hydroxybutyl-TPP + CO2 | cytosol | 1.2.4.4 | vbs:EGM51_15505 | -
3-methyl-2-oxobutanoate dehydrogenase | TPP + H+ + 3-Methyl-2-oxobutanoate ⇌ CO2 + 2-Methyl-1-hydroxypropyl-TPP | cytosol | 1.2.4.4 | vbs:EGM51_15505 | -
3-methyl-2-oxobutanoate dehydrogenase, 2-Methyl-1-hydroxypropyl-ThPP transforming | 2-Methyl-1-hydroxypropyl-TPP + Lipoamide ⇌ TPP + S-(2-Methylpropionyl)-dihydrolipoamide | cytosol | 1.2.4.4 | vbs:EGM51_15505 | -

Genes: efc:EFAU004_01328, dex:HWD60_13890, efc:EFAU004_01027, vbs:EGM51_15505

Subsystem: Valine, leucine and isoleucine degradation